A KEGG organism pathway
Organism: Streptomyces sp. VB1 (Prokaryotes > Bacteria > Actinomycetota > Streptomyces)
The steps and any description are KEGG's general ones. This genome's genes are matched to them by orthology.
Only part of this genome's gene assignments is listed here.

Reactions
Nonaketamide monocyclic intermediate <=> Nonaketamide tricyclic intermediate (R09188). Catalysed by cyclase: OH133_10810.
7,9,12-Decaketide intermediate 3 <=> Deoxynogalonate (R09325). Catalysed by cyclase: OH133_10810.
7,9,12-Decaketide intermediate 6 <=> 12-Deoxyaklanonic acid (R09326). Catalysed by cyclase: OH133_10810.
7,12-Decaketide intermediate 1 <=> Decaketide tricyclic intermediate (R09350). Catalysed by cyclase: OH133_10810.

Name of this pathway: Biosynthesis of type II polyketide products - Streptomyces sp. VB1
KEGG pathway stvb01057
Class: Metabolism > Metabolism of terpenoids and polyketides
